A KEGG organism pathway
Organism: Campylobacter jejuni subsp. jejuni NCTC 11168 = ATCC 700819 (Prokaryotes > Bacteria > Campylobacterota > Campylobacter)
The steps and any description are KEGG's general ones. This genome's genes are matched to them by orthology.

Reaction sequence 1
Step 1: L-Glutamate => L-Glutamyl-tRNA(Glu). tRNA(Glu) + L-Glutamate + ATP <=> L-Glutamyl-tRNA(Glu) + Diphosphate + AMP (R05578, EC 6.1.1.17). Catalysed by glutamyl-tRNA synthetase: gltX (Cj0845c), gltX (Cj1288c).
Step 2: L-Glutamyl-tRNA(Glu) => (S)-4-Amino-5-oxopentanoate. L-Glutamyl-tRNA(Glu) + NADPH + H+ <=> (S)-4-Amino-5-oxopentanoate + tRNA(Glu) + NADP+ (R04109, EC 1.2.1.70). Catalysed by glutamyl-tRNA reductase: hemA (Cj0542).
Step 3: (S)-4-Amino-5-oxopentanoate => 5-Aminolevulinate. 5-Aminolevulinate <=> (S)-4-Amino-5-oxopentanoate (R02272, EC 5.4.3.8). Catalysed by glutamate-1-semialdehyde 2,1-aminomutase: hemL (Cj0853c).
Step 4: 5-Aminolevulinate => Porphobilinogen. 2 5-Aminolevulinate <=> Porphobilinogen + 2 H2O (R00036, EC 4.2.1.24). Catalysed by porphobilinogen synthase: hemB (Cj0995c).
Step 5: Porphobilinogen => Hydroxymethylbilane. 4 Porphobilinogen + H2O <=> Hydroxymethylbilane + 4 Ammonia (R00084, EC 2.5.1.61). Catalysed by hydroxymethylbilane synthase: hemC (Cj0545).
Step 6: Hydroxymethylbilane => Uroporphyrinogen III. Hydroxymethylbilane <=> Uroporphyrinogen III + H2O (R03165, EC 4.2.1.75). Catalysed by uroporphyrinogen-III synthase: hemD (Cj1080c).
Step 7: Uroporphyrinogen III => Coproporphyrinogen III. Uroporphyrinogen III <=> Coproporphyrinogen III + 4 CO2 (R03197, EC 4.1.1.37). Catalysed by uroporphyrinogen decarboxylase: hemE (Cj1243).
Step 8: Coproporphyrinogen III => Protoporphyrinogen IX. Coproporphyrinogen III + 2 S-Adenosyl-L-methionine <=> Protoporphyrinogen IX + 2 CO2 + 2 L-Methionine + 2 5'-Deoxyadenosine (R06895, EC 1.3.98.3). Catalysed by oxygen-independent coproporphyrinogen III oxidase: hemN (Cj0992c).
Step 9: Protoporphyrinogen IX => Protoporphyrin. Protoporphyrinogen IX + 3 Acceptor <=> Protoporphyrin + 3 Reduced acceptor (R12605, EC 1.3.99.-). Catalysed by protoporphyrinogen IX oxidase: Cj0362.
Step 10: Protoporphyrin => Heme. Protoporphyrin + Fe2+ <=> Heme + 2 H+ (R00310, EC 4.98.1.1). Catalysed by protoporphyrin/coproporphyrin ferrochelatase: hemH (Cj0503c).

Reaction sequence 2
Step 1: Malonyl-[acyl-carrier protein] => Malonyl-[acp] methyl ester. S-Adenosyl-L-methionine + Malonyl-[acyl-carrier protein] <=> S-Adenosyl-L-homocysteine + Malonyl-[acp] methyl ester (R09543, EC 2.1.1.197). Catalysed by malonyl-CoA O-methyltransferase: bioC (Cj0304c).
Step 2: Malonyl-[acp] methyl ester => 3-Ketoglutaryl-[acp] methyl ester. Malonyl-[acp] methyl ester + Malonyl-[acyl-carrier protein] <=> 3-Ketoglutaryl-[acp] methyl ester + CO2 + Acyl-carrier protein (R10115, EC 2.3.1.179). Catalysed by 3-oxoacyl-[acyl-carrier-protein] synthase II: fabF (Cj0442).
Step 3: 3-Ketoglutaryl-[acp] methyl ester => 3-Hydroxyglutaryl-[acp] methyl ester. 3-Ketoglutaryl-[acp] methyl ester + NADPH + H+ <=> 3-Hydroxyglutaryl-[acp] methyl ester + NADP+ (R10116, EC 1.1.1.100). Catalysed by 3-oxoacyl-[acyl-carrier protein] reductase: fabG (Cj0435).
Step 4: 3-Hydroxyglutaryl-[acp] methyl ester => Enoylglutaryl-[acp] methyl ester. 3-Hydroxyglutaryl-[acp] methyl ester <=> Enoylglutaryl-[acp] methyl ester + H2O (R10117, EC 4.2.1.59). Catalysed by 3-hydroxyacyl-[acyl-carrier-protein] dehydratase: fabZ (Cj0273).
Step 5: Enoylglutaryl-[acp] methyl ester => Glutaryl-[acp] methyl ester. Enoylglutaryl-[acp] methyl ester + NADPH + H+ <=> Glutaryl-[acp] methyl ester + NADP+ (R10118, EC 1.3.1.10). Catalysed by enoyl-[acyl-carrier protein] reductase I: fabI (Cj1400c).
Step 6: Glutaryl-[acp] methyl ester => 3-Ketopimeloyl-[acp] methyl ester. Glutaryl-[acp] methyl ester + Malonyl-[acyl-carrier protein] <=> 3-Ketopimeloyl-[acp] methyl ester + CO2 + Acyl-carrier protein (R10119, EC 2.3.1.179). Catalysed by 3-oxoacyl-[acyl-carrier-protein] synthase II: fabF.
Step 7: 3-Ketopimeloyl-[acp] methyl ester => 3-Hydroxypimeloyl-[acp] methyl ester. 3-Ketopimeloyl-[acp] methyl ester + NADPH + H+ <=> 3-Hydroxypimeloyl-[acp] methyl ester + NADP+ (R10120, EC 1.1.1.100). Catalysed by 3-oxoacyl-[acyl-carrier protein] reductase: fabG.
Step 8: 3-Hydroxypimeloyl-[acp] methyl ester => Enoylpimeloyl-[acp] methyl ester. 3-Hydroxypimeloyl-[acp] methyl ester <=> Enoylpimeloyl-[acp] methyl ester + H2O (R10121, EC 4.2.1.59). Catalysed by 3-hydroxyacyl-[acyl-carrier-protein] dehydratase: fabZ.
Step 9: Enoylpimeloyl-[acp] methyl ester => Pimeloyl-[acyl-carrier protein] methyl ester. Enoylpimeloyl-[acp] methyl ester + NADPH + H+ <=> Pimeloyl-[acyl-carrier protein] methyl ester + NADP+ (R10122, EC 1.3.1.10). Catalysed by enoyl-[acyl-carrier protein] reductase I: fabI.
Step 10: Pimeloyl-[acyl-carrier protein] methyl ester => Pimeloyl-[acyl-carrier protein]. Pimeloyl-[acyl-carrier protein] methyl ester + H2O <=> Pimeloyl-[acyl-carrier protein] + Methanol (R09725, EC 3.1.1.85). Catalysed by pimeloyl-[acyl-carrier protein] methyl ester esterase: Cj0305c.

Reaction sequence 3
Step 1: UMP <=> UDP. ATP + UMP <=> ADP + UDP (R00158, EC 2.7.4.22). Catalysed by uridylate kinase: pyrH (Cj1274c).
Step 2: UDP <=> UTP. ATP + UDP <=> ADP + UTP (R00156, EC 2.7.4.6). Catalysed by nucleoside-diphosphate kinase: ndk (Cj0332c).
Step 3: UTP => CTP. ATP + UTP + Ammonia <=> ADP + Orthophosphate + CTP (R00571, EC 6.3.4.2). Catalysed by CTP synthase: pyrG (Cj0027). Alternatively: ATP + UTP + L-Glutamine + H2O <=> ADP + Orthophosphate + CTP + L-Glutamate (R00573, EC 6.3.4.2). Catalysed by CTP synthase: pyrG.
Step 4: CTP <=> CDP. ATP + CDP <=> ADP + CTP (R00570, EC 2.7.4.6). Catalysed by nucleoside-diphosphate kinase: ndk.

Reaction sequence 4
Step 1: Pantothenate => D-4'-Phosphopantothenate. ATP + Pantothenate <=> ADP + D-4'-Phosphopantothenate (R03018, EC 2.7.1.33). Catalysed by type III pantothenate kinase: Cj0394c.
Step 2: D-4'-Phosphopantothenate => (R)-4'-Phosphopantothenoyl-L-cysteine. CTP + D-4'-Phosphopantothenate + L-Cysteine <=> CMP + Diphosphate + (R)-4'-Phosphopantothenoyl-L-cysteine (R04231, EC 6.3.2.5). Catalysed by phosphopantothenoylcysteine decarboxylase / phosphopantothenate---cysteine ligase: dfp (Cj0822).
Step 3: (R)-4'-Phosphopantothenoyl-L-cysteine => Pantetheine 4'-phosphate. (R)-4'-Phosphopantothenoyl-L-cysteine <=> Pantetheine 4'-phosphate + CO2 (R03269, EC 4.1.1.36). Catalysed by phosphopantothenoylcysteine decarboxylase / phosphopantothenate---cysteine ligase: dfp.
Step 4: Pantetheine 4'-phosphate => Dephospho-CoA. ATP + Pantetheine 4'-phosphate <=> Diphosphate + Dephospho-CoA (R03035, EC 2.7.7.3). Catalysed by pantetheine-phosphate adenylyltransferase: coaD (Cj0767c).
Step 5: Dephospho-CoA => CoA. ATP + Dephospho-CoA <=> ADP + CoA (R00130, EC 2.7.1.24). Catalysed by dephospho-CoA kinase: coaE (Cj1530).

Reaction sequence 5
Step 1: Pimeloyl-[acyl-carrier protein] => 8-Amino-7-oxononanoate. Pimeloyl-[acyl-carrier protein] + L-Alanine <=> 8-Amino-7-oxononanoate + Acyl-carrier protein + CO2 (R10124, EC 2.3.1.47). Catalysed by 8-amino-7-oxononanoate synthase: bioF (Cj0306c).
Step 2: New starting compound: Pimeloyl-CoA => 8-Amino-7-oxononanoate. Pimeloyl-CoA + L-Alanine <=> 8-Amino-7-oxononanoate + CoA + CO2 (R03210, EC 2.3.1.47). Catalysed by 8-amino-7-oxononanoate synthase: bioF.
Step 3: 8-Amino-7-oxononanoate => 7,8-Diaminononanoate. S-Adenosyl-L-methionine + 8-Amino-7-oxononanoate <=> S-Adenosyl-4-methylthio-2-oxobutanoate + 7,8-Diaminononanoate (R03231, EC 2.6.1.62). Catalysed by adenosylmethionine---8-amino-7-oxononanoate aminotransferase: bioA (Cj0307).
Step 4: 7,8-Diaminononanoate => Dethiobiotin. ATP + 7,8-Diaminononanoate + CO2 <=> ADP + Orthophosphate + Dethiobiotin (R03182, EC 6.3.3.3). Catalysed by dethiobiotin synthetase: bioD (Cj0308c).
Step 5: Dethiobiotin => Biotin. Dethiobiotin + Sulfur donor + 2 S-Adenosyl-L-methionine + 2 e- + 2 H+ <=> Biotin + 2 L-Methionine + 2 5'-Deoxyadenosine (R01078, EC 2.8.1.6). Catalysed by biotin synthase: bioB (Cj1685c).

Reaction sequence 6
Step 1: GTP => (8S)-3',8-Cyclo-7,8-dihydroguanosine 5'-triphosphate. GTP + S-Adenosyl-L-methionine + Reduced acceptor <=> (8S)-3',8-Cyclo-7,8-dihydroguanosine 5'-triphosphate + 5'-Deoxyadenosine + L-Methionine + Acceptor (R09394, EC 4.1.99.22). Catalysed by GTP 3',8-cyclase: moaA (Cj0161c).
Step 2: (8S)-3',8-Cyclo-7,8-dihydroguanosine 5'-triphosphate => Precursor Z. (8S)-3',8-Cyclo-7,8-dihydroguanosine 5'-triphosphate + H2O <=> Precursor Z + Diphosphate (R11372, EC 4.6.1.17). Catalysed by cyclic pyranopterin monophosphate synthase: moaC (Cj0252).
Step 3: Precursor Z => Molybdopterin. Precursor Z + 2 Thiocarboxy-[sulfur-carrier protein] <=> Molybdopterin + 2 Sulfur-carrier protein (R09395, EC 2.8.1.12). Catalysed by molybdopterin synthase catalytic subunit: moaE (Cj1518).
Step 4: Molybdopterin => Adenylated molybdopterin. ATP + Molybdopterin <=> Diphosphate + Adenylated molybdopterin (R09726, EC 2.7.7.75). Catalysed by molybdopterin adenylyltransferase: mogA (Cj0725c).
Step 5: Adenylated molybdopterin => Molybdoenzyme molybdenum cofactor. Adenylated molybdopterin + Molybdate <=> Molybdoenzyme molybdenum cofactor + AMP + H2O (R09735, EC 2.10.1.1). Catalysed by molybdopterin molybdotransferase: moeA (Cj0857c), moeA2 (Cj1519).

Reaction sequence 7
Step 1: Chorismate => 3-[(1-Carboxyvinyl)oxy]benzoate. Chorismate <=> 3-[(1-Carboxyvinyl)oxy]benzoate + H2O (R10666, EC 4.2.1.151). Catalysed by chorismate dehydratase: Cj1285c.
Step 2: 3-[(1-Carboxyvinyl)oxy]benzoate => 6-Amino-6-deoxyfutalosine. S-Adenosyl-L-methionine + 3-[(1-Carboxyvinyl)oxy]benzoate + H2O <=> 6-Amino-6-deoxyfutalosine + L-Methionine + HCO3- (R10667, EC 2.5.1.120). Catalysed by aminodeoxyfutalosine synthase: Cj1368.
Step 3: 6-Amino-6-deoxyfutalosine => Dehypoxanthine futalosine. 6-Amino-6-deoxyfutalosine + H2O <=> Dehypoxanthine futalosine + Adenine (R10668, EC 3.2.2.30). Catalysed by adenosylhomocysteine/aminodeoxyfutalosine nucleosidase: pfs (Cj0117).
Step 4: Dehypoxanthine futalosine => Cyclic dehypoxanthine futalosine. Dehypoxanthine futalosine + S-Adenosyl-L-methionine <=> Cyclic dehypoxanthine futalosine + 5'-Deoxyadenosine + L-Methionine (R08588, EC 1.21.98.1). Catalysed by cyclic dehypoxanthinyl futalosine synthase: Cj0462.
Step 5: Cyclic dehypoxanthine futalosine => 1,4-Dihydroxy-6-naphthoate. Cyclic dehypoxanthine futalosine <=> 1,4-Dihydroxy-6-naphthoate + Glycerone (R08589, EC 4.1.99.29). Catalysed by 5,8-dihydroxy-2-naphthoate synthase: Cj1674.

Reaction sequence 8
Step 1: IMP => N6-(1,2-Dicarboxyethyl)-AMP. GTP + IMP + L-Aspartate <=> GDP + Orthophosphate + N6-(1,2-Dicarboxyethyl)-AMP (R01135, EC 6.3.4.4). Catalysed by adenylosuccinate synthase: purA (Cj1498c).
Step 2: N6-(1,2-Dicarboxyethyl)-AMP => AMP. N6-(1,2-Dicarboxyethyl)-AMP <=> Fumarate + AMP (R01083, EC 4.3.2.2). Catalysed by adenylosuccinate lyase: purB (Cj0023).
Step 3: AMP => ADP. ATP + AMP <=> 2 ADP (R00127, EC 2.7.4.3). Catalysed by adenylate kinase: adk (Cj0639c).
Step 4: ADP => ATP. ATP + NDP <=> ADP + Nucleoside triphosphate (R00331, EC 2.7.4.6). Catalysed by nucleoside-diphosphate kinase: ndk.

Reaction sequence 9 (genes listed for only part of it)
Step 1: GTP => 2,5-Diamino-6-(5-phospho-D-ribosylamino)pyrimidin-4(3H)-one. GTP + 4 H2O <=> Formate + 2,5-Diamino-6-(5-phospho-D-ribosylamino)pyrimidin-4(3H)-one + 2 Orthophosphate (R00425, EC 3.5.4.25). Catalysed by GTP cyclohydrolase II: ribA (Cj0996); 3,4-dihydroxy 2-butanone 4-phosphate synthase / GTP cyclohydrolase II: ribA (Cj0572).
Step 2: 2,5-Diamino-6-(5-phospho-D-ribosylamino)pyrimidin-4(3H)-one => 5-Amino-6-(5'-phosphoribosylamino)uracil. 2,5-Diamino-6-(5-phospho-D-ribosylamino)pyrimidin-4(3H)-one + H2O <=> 5-Amino-6-(5'-phosphoribosylamino)uracil + Ammonia (R03459, EC 3.5.4.26). Catalysed by diaminohydroxyphosphoribosylaminopyrimidine deaminase / 5-amino-6-(5-phosphoribosylamino)uracil reductase: ribD (Cj1622).
Step 3: 5-Amino-6-(5'-phosphoribosylamino)uracil => 5-Amino-6-(5'-phospho-D-ribitylamino)uracil. 5-Amino-6-(5'-phospho-D-ribitylamino)uracil + NADP+ <=> 5-Amino-6-(5'-phosphoribosylamino)uracil + NADPH + H+ (R03458, EC 1.1.1.193). Catalysed by diaminohydroxyphosphoribosylaminopyrimidine deaminase / 5-amino-6-(5-phosphoribosylamino)uracil reductase: ribD.
Step 4: 5-Amino-6-(5'-phospho-D-ribitylamino)uracil => 5-Amino-6-(1-D-ribitylamino)uracil. Reaction R07280. No gene is listed for this step.
Step 5: New starting compound: D-Ribulose 5-phosphate => L-3,4-Dihydroxybutan-2-one 4-phosphate. D-Ribulose 5-phosphate <=> L-3,4-Dihydroxybutan-2-one 4-phosphate + Formate (R07281, EC 4.1.99.12). Catalysed by 3,4-dihydroxy 2-butanone 4-phosphate synthase / GTP cyclohydrolase II: ribA.
Step 6: 5-Amino-6-(1-D-ribitylamino)uracil + L-3,4-Dihydroxybutan-2-one 4-phosphate => 6,7-Dimethyl-8-(D-ribityl)lumazine. 5-Amino-6-(1-D-ribitylamino)uracil + L-3,4-Dihydroxybutan-2-one 4-phosphate <=> 6,7-Dimethyl-8-(D-ribityl)lumazine + 2 H2O + Orthophosphate (R04457, EC 2.5.1.78). Catalysed by 6,7-dimethyl-8-ribityllumazine synthase: ribH (Cj0383c).
Step 7: 6,7-Dimethyl-8-(D-ribityl)lumazine => Riboflavin. 2 6,7-Dimethyl-8-(D-ribityl)lumazine <=> Riboflavin + 5-Amino-6-(1-D-ribitylamino)uracil (R00066, EC 2.5.1.9). Catalysed by riboflavin synthase: ribA (Cj1218c).
Step 8: Riboflavin => FMN. ATP + Riboflavin <=> ADP + FMN (R00549, EC 2.7.1.26). Catalysed by riboflavin kinase / FMN adenylyltransferase: ribF (Cj0589).
Step 9: FMN => FAD. ATP + FMN <=> Diphosphate + FAD (R00161, EC 2.7.7.2). Catalysed by riboflavin kinase / FMN adenylyltransferase: ribF.

Reaction sequence 10 (genes listed for only part of it)
Step 1: Sulfur-carrier protein => Adenylyl-[sulfur-carrier protein]. Sulfur-carrier protein + ATP <=> Adenylyl-[sulfur-carrier protein] + Diphosphate (R07459, EC 2.7.7.73). Catalysed by sulfur carrier protein ThiS adenylyltransferase: moeB (Cj1046c).
Step 2: Adenylyl-[sulfur-carrier protein] => Thiocarboxy-[sulfur-carrier protein]. Reaction R07461. No gene is listed for this step.
Step 3: New starting compound: L-Tyrosine => Iminoglycine. L-Tyrosine + S-Adenosyl-L-methionine + Reduced acceptor <=> Iminoglycine + 4-Cresol + 5'-Deoxyadenosine + L-Methionine + Acceptor (R10246, EC 4.1.99.19). Catalysed by 2-iminoacetate synthase: thiH (Cj1044c).
Step 4: 1-Deoxy-D-xylulose 5-phosphate + Iminoglycine + Thiocarboxy-[sulfur-carrier protein] => 2-[(2R,5Z)-2-Carboxy-4-methylthiazol-5(2H)-ylidene]ethyl phosphate. 1-Deoxy-D-xylulose 5-phosphate + Iminoglycine + Thiocarboxy-[sulfur-carrier protein] <=> 2-[(2R,5Z)-2-Carboxy-4-methylthiazol-5(2H)-ylidene]ethyl phosphate + Sulfur-carrier protein + 2 H2O (R10247, EC 2.8.1.10). Catalysed by thiazole synthase: thiG (Cj1045c).
Step 5: 2-[(2R,5Z)-2-Carboxy-4-methylthiazol-5(2H)-ylidene]ethyl phosphate => 2-(2-Carboxy-4-methylthiazol-5-yl)ethyl phosphate. Reaction R09977. No gene is listed for this step.
Step 6: New starting compound: Aminoimidazole ribotide => 4-Amino-2-methyl-5-(phosphooxymethyl)pyrimidine. Aminoimidazole ribotide + S-Adenosyl-L-methionine <=> 4-Amino-2-methyl-5-(phosphooxymethyl)pyrimidine + 5'-Deoxyadenosine + L-Methionine + Formate + CO (R03472, EC 4.1.99.17). Catalysed by phosphomethylpyrimidine synthase: thiC (Cj0453).
Step 7: 4-Amino-2-methyl-5-(phosphooxymethyl)pyrimidine => 4-Amino-5-hydroxymethyl-2-methylpyrimidine diphosphate. ATP + 4-Amino-2-methyl-5-(phosphooxymethyl)pyrimidine <=> ADP + 4-Amino-5-hydroxymethyl-2-methylpyrimidine diphosphate (R04509, EC 2.7.4.7). Catalysed by hydroxymethylpyrimidine/phosphomethylpyrimidine kinase: thiD (Cj1082c).
Step 8: 4-Amino-5-hydroxymethyl-2-methylpyrimidine diphosphate + 2-(2-Carboxy-4-methylthiazol-5-yl)ethyl phosphate => Thiamin monophosphate. 4-Amino-5-hydroxymethyl-2-methylpyrimidine diphosphate + 2-(2-Carboxy-4-methylthiazol-5-yl)ethyl phosphate <=> Thiamin monophosphate + Diphosphate + CO2 (R10712, EC 2.5.1.3). Catalysed by thiamine-phosphate pyrophosphorylase: Cj1043c, thiE (Cj1081c).
Step 9: Thiamin monophosphate => Thiamin diphosphate. ATP + Thiamin monophosphate <=> ADP + Thiamin diphosphate (R00617, EC 2.7.4.16). Catalysed by thiamine-monophosphate kinase: thiL (Cj1458c).

Reaction sequence 11
Step 1: L-Glutamine => Carbamoyl phosphate. 2 ATP + L-Glutamine + HCO3- + H2O <=> 2 ADP + Orthophosphate + L-Glutamate + Carbamoyl phosphate (R00575, EC 6.3.5.5). Catalysed by carbamoyl-phosphate synthase large subunit: carB (Cj0279); carbamoyl-phosphate synthase small subunit: carA (Cj1494c).
Step 2: Carbamoyl phosphate => N-Carbamoyl-L-aspartate. Carbamoyl phosphate + L-Aspartate <=> Orthophosphate + N-Carbamoyl-L-aspartate (R01397, EC 2.1.3.2). Catalysed by aspartate carbamoyltransferase catalytic subunit: pyrB (Cj1098).
Step 3: N-Carbamoyl-L-aspartate => (S)-Dihydroorotate. (S)-Dihydroorotate + H2O <=> N-Carbamoyl-L-aspartate (R01993, EC 3.5.2.3). Catalysed by dihydroorotase: pyrC (Cj0259), pyrC2 (Cj1195c).
Step 4: (S)-Dihydroorotate => Orotate. (S)-Dihydroorotate + Quinone <=> Orotate + Hydroquinone (R01868, EC 1.3.5.2). Catalysed by dihydroorotate dehydrogenase: pyrD (Cj0804).
Step 5: Orotate + 5-Phospho-alpha-D-ribose 1-diphosphate => Orotidine 5'-phosphate. Orotidine 5'-phosphate + Diphosphate <=> Orotate + 5-Phospho-alpha-D-ribose 1-diphosphate (R01870, EC 2.4.2.10). Catalysed by orotate phosphoribosyltransferase: pyrE (Cj0233c).
Step 6: Orotidine 5'-phosphate => UMP. Orotidine 5'-phosphate <=> UMP + CO2 (R00965, EC 4.1.1.23). Catalysed by orotidine-5'-phosphate decarboxylase: pyrF (Cj0381c).

Reaction sequence 12 (genes listed for only part of it)
Step 1: L-Valine <=> 3-Methyl-2-oxobutanoic acid. L-Valine + 2-Oxoglutarate <=> 3-Methyl-2-oxobutanoic acid + L-Glutamate (R01214, EC 2.6.1.42). Catalysed by branched-chain amino acid aminotransferase: ilvE (Cj0269c).
Step 2: 3-Methyl-2-oxobutanoic acid => 2-Dehydropantoate. 5,10-Methylenetetrahydrofolate + 3-Methyl-2-oxobutanoic acid + H2O <=> Tetrahydrofolate + 2-Dehydropantoate (R01226, EC 2.1.2.11). Catalysed by 3-methyl-2-oxobutanoate hydroxymethyltransferase: panB (Cj0298c).
Step 3: 2-Dehydropantoate => (R)-Pantoate. Reaction R02472. No gene is listed for this step.
Step 4: New starting compound: L-Aspartate => beta-Alanine. L-Aspartate <=> beta-Alanine + CO2 (R00489, EC 4.1.1.11). Catalysed by aspartate 1-decarboxylase: panD (Cj0296c).
Step 5: (R)-Pantoate + beta-Alanine => Pantothenate. ATP + (R)-Pantoate + beta-Alanine <=> AMP + Diphosphate + Pantothenate (R02473, EC 6.3.2.1). Catalysed by pantoate--beta-alanine ligase: panC (Cj0297c).

Reaction sequence 13 (genes listed for only part of it)
Step 1: D-Erythrose 4-phosphate <=> 4-Phospho-D-erythronate. Reaction R01825. No gene is listed for this step.
Step 2: 4-Phospho-D-erythronate <=> 2-Oxo-3-hydroxy-4-phosphobutanoate. Reaction R04210. No gene is listed for this step.
Step 3: 2-Oxo-3-hydroxy-4-phosphobutanoate <=> O-Phospho-4-hydroxy-L-threonine. O-Phospho-4-hydroxy-L-threonine + 2-Oxoglutarate <=> 2-Oxo-3-hydroxy-4-phosphobutanoate + L-Glutamate (R05085, EC 2.6.1.52). Catalysed by phosphoserine aminotransferase: serC (Cj0326).
Step 4: O-Phospho-4-hydroxy-L-threonine => 2-Amino-3-oxo-4-phosphonooxybutyrate. O-Phospho-4-hydroxy-L-threonine + NAD+ <=> 2-Amino-3-oxo-4-phosphonooxybutyrate + NADH + H+ (R05681, EC 1.1.1.262). Catalysed by 4-hydroxythreonine-4-phosphate dehydrogenase: pdxA (Cj1239).
Step 5: 2-Amino-3-oxo-4-phosphonooxybutyrate => 3-Amino-2-oxopropyl phosphate. 2-Amino-3-oxo-4-phosphonooxybutyrate <=> 3-Amino-2-oxopropyl phosphate + CO2 (R07406, EC 1.1.1.262). Catalysed by 4-hydroxythreonine-4-phosphate dehydrogenase: pdxA.
Step 6: 3-Amino-2-oxopropyl phosphate => Pyridoxine phosphate. 3-Amino-2-oxopropyl phosphate + 1-Deoxy-D-xylulose 5-phosphate <=> Pyridoxine phosphate + Orthophosphate + 2 H2O (R05838, EC 2.6.99.2). Catalysed by pyridoxine 5-phosphate synthase: pdxJ (Cj1238).
Step 7: Pyridoxine phosphate => Pyridoxal phosphate. Reaction R00278. No gene is listed for this step.

Reaction sequence 14 (genes listed for only part of it)
Step 1: Tetrahydrofolate => 5,10-Methylenetetrahydrofolate. 5,10-Methylenetetrahydrofolate + Glycine + H2O <=> Tetrahydrofolate + L-Serine (R00945, EC 2.1.2.1). Catalysed by glycine hydroxymethyltransferase: glyA (Cj0402).
Step 2: 5,10-Methylenetetrahydrofolate <=> 5,10-Methenyltetrahydrofolate. 5,10-Methylenetetrahydrofolate + NADP+ <=> 5,10-Methenyltetrahydrofolate + NADPH (R01220, EC 1.5.1.5). Catalysed by methylenetetrahydrofolate dehydrogenase (NADP+) / methenyltetrahydrofolate cyclohydrolase: folD (Cj0855).
Step 3: 5,10-Methenyltetrahydrofolate <=> 10-Formyltetrahydrofolate. 5,10-Methenyltetrahydrofolate + H2O <=> 10-Formyltetrahydrofolate + H+ (R01655, EC 3.5.4.9). Catalysed by methylenetetrahydrofolate dehydrogenase (NADP+) / methenyltetrahydrofolate cyclohydrolase: folD.
Step 4: 10-Formyltetrahydrofolate => Tetrahydrofolate. Reaction R00943. No gene is listed for this step.

Further reactions
Demethylmenaquinol => Menaquinol. Demethylmenaquinol + S-Adenosyl-L-methionine <=> Menaquinol + S-Adenosyl-L-homocysteine (R09736, EC 2.1.1.163). Catalysed by demethylmenaquinone methyltransferase / 2-methoxy-6-polyprenyl-1,4-benzoquinol methylase: ubiE (Cj0324).
4-Hydroxybenzoate + all-trans-Polyprenyl diphosphate => 4-Hydroxy-3-polyprenylbenzoate. all-trans-Polyprenyl diphosphate + 4-Hydroxybenzoate <=> 4-Hydroxy-3-polyprenylbenzoate + Diphosphate (R05000, EC 2.5.1.39). Catalysed by 4-hydroxybenzoate polyprenyltransferase: ubiA (Cj0164c).
4-Hydroxy-3-polyprenylbenzoate => 2-Polyprenylphenol. 2-Polyprenylphenol + CO2 <=> 4-Hydroxy-3-polyprenylbenzoate (R04985, EC 4.1.1.98). Catalysed by 4-hydroxy-3-polyprenylbenzoate decarboxylase: ubiD (Cj0546); flavin prenyltransferase: Cj0768c.
2-Methoxy-6-all-trans-polyprenyl-1,4-benzoquinol => 5-Methoxy-2-methyl-3-(all-trans-polyprenyl)benzene-1,4-diol. S-Adenosyl-L-methionine + 2-Methoxy-6-all-trans-polyprenyl-1,4-benzoquinol <=> S-Adenosyl-L-homocysteine + 5-Methoxy-2-methyl-3-(all-trans-polyprenyl)benzene-1,4-diol (R09737, EC 2.1.1.201). Catalysed by demethylmenaquinone methyltransferase / 2-methoxy-6-polyprenyl-1,4-benzoquinol methylase: ubiE.
Coproporphyrin III => Fe-coproporphyrin III. Fe-coproporphyrin III + 2 H+ <=> Coproporphyrin III + Fe2+ (R11329, EC 4.99.1.9). Catalysed by protoporphyrin/coproporphyrin ferrochelatase: hemH.
Nicotinate D-ribonucleotide => Deamino-NAD+. ATP + Nicotinate D-ribonucleotide <=> Diphosphate + Deamino-NAD+ (R03005, EC 2.7.7.18). Catalysed by nicotinate-nucleotide adenylyltransferase: nadD (Cj1404).
Deamino-NAD+ => NAD+. ATP + Deamino-NAD+ + Ammonia <=> AMP + Diphosphate + NAD+ (R00189, EC 6.3.1.5). Catalysed by NAD+ synthase: nadE (Cj0810).
7,8-Dihydroneopterin => 6-(Hydroxymethyl)-7,8-dihydropterin. 7,8-Dihydroneopterin <=> Glycolaldehyde + 6-(Hydroxymethyl)-7,8-dihydropterin (R03504, EC 4.1.2.25). Catalysed by 7,8-dihydroneopterin aldolase/epimerase/oxygenase: folB (Cj0356c).
6-(Hydroxymethyl)-7,8-dihydropterin => Dihydropteroate. 6-(Hydroxymethyl)-7,8-dihydropterin + 4-Aminobenzoate <=> Dihydropteroate + H2O (R03066, EC 2.5.1.15). Catalysed by dihydropteroate synthase: folP (Cj0585).
6-Hydroxymethyl-7,8-dihydropterin diphosphate => Dihydropteroate. 6-Hydroxymethyl-7,8-dihydropterin diphosphate + 4-Aminobenzoate <=> Diphosphate + Dihydropteroate (R03067, EC 2.5.1.15). Catalysed by dihydropteroate synthase: folP.
Dihydropteroate => Dihydrofolate. ATP + Dihydropteroate + L-Glutamate <=> ADP + Orthophosphate + Dihydrofolate (R02237, EC 6.3.2.12, 6.3.2.17). Catalysed by dihydrofolate synthase / folylpolyglutamate synthase: folC (Cj1088c).
D-Glucose 1-phosphate => UDP-glucose. UTP + D-Glucose 1-phosphate <=> Diphosphate + UDP-glucose (R00289, EC 2.7.7.9). Catalysed by UTP--glucose-1-phosphate uridylyltransferase: galU (Cj1536c).
UDP-glucose => UDP-glucuronate. UDP-glucose + H2O + 2 NAD+ <=> UDP-glucuronate + 2 NADH + 2 H+ (R00286, EC 1.1.1.22). Catalysed by UDPglucose 6-dehydrogenase: kfiD (Cj1441c).
6-Amino-6-deoxyfutalosine => Futalosine. 6-Amino-6-deoxyfutalosine + H2O <=> Futalosine + Ammonia (R10695, EC 3.5.4.40). Catalysed by aminodeoxyfutalosine deaminase: Cj0067.
8-Amino-7-(carboxyamino)nonanoate => Dethiobiotin. 8-Amino-7-(carboxyamino)nonanoate + ATP <=> Dethiobiotin + ADP + Orthophosphate (R12934, EC 6.3.3.3). Catalysed by dethiobiotin synthetase: bioD.
Chorismate => 4-Amino-4-deoxychorismate. Chorismate + L-Glutamine <=> 4-Amino-4-deoxychorismate + L-Glutamate (R01716, EC 2.6.1.85). Catalysed by para-aminobenzoate synthetase component II: pabA (Cj0861c); para-aminobenzoate synthetase / 4-amino-4-deoxychorismate lyase: pabB (Cj0862c).
4-Amino-4-deoxychorismate => 4-Aminobenzoate. 4-Amino-4-deoxychorismate <=> 4-Aminobenzoate + Pyruvate (R05553, EC 4.1.3.38). Catalysed by para-aminobenzoate synthetase / 4-amino-4-deoxychorismate lyase: pabB.
GTP => 7,8-Dihydroneopterin 3'-triphosphate. GTP + H2O <=> 7,8-Dihydroneopterin 3'-triphosphate + Formate (R00424, EC 3.5.4.16). Catalysed by GTP cyclohydrolase IA: folE (Cj0194); GTP cyclohydrolase I: Cj0705.
7,8-Dihydroneopterin 3'-triphosphate => 6-Pyruvoyltetrahydropterin. 7,8-Dihydroneopterin 3'-triphosphate <=> 6-Pyruvoyltetrahydropterin + Triphosphate (R04286, EC 4.2.3.12). Catalysed by 6-pyruvoyltetrahydropterin/6-carboxytetrahydropterin synthase: Cj0159c.
4-Methyl-5-(2-phosphooxyethyl)thiazole + 4-Amino-5-hydroxymethyl-2-methylpyrimidine diphosphate => Thiamin monophosphate. 4-Amino-5-hydroxymethyl-2-methylpyrimidine diphosphate + 4-Methyl-5-(2-phosphooxyethyl)thiazole <=> Diphosphate + Thiamin monophosphate (R03223, EC 2.5.1.3). Catalysed by thiamine-phosphate pyrophosphorylase: Cj1043c, thiE.
NAD+ => NADP+. ATP + NAD+ <=> ADP + NADP+ (R00104, EC 2.7.1.23). Catalysed by NAD+ kinase: pnk (Cj0641).
Tetrahydrofolate <=> THF-L-glutamate. ATP + Tetrahydrofolate + L-Glutamate <=> ADP + Orthophosphate + THF-L-glutamate (R00942, EC 6.3.2.17). Catalysed by dihydrofolate synthase / folylpolyglutamate synthase: folC.
Thiamine => 5-(2-Hydroxyethyl)-4-methylthiazole + 4-Amino-5-hydroxymethyl-2-methylpyrimidine. Thiamine + H2O <=> 4-Amino-5-hydroxymethyl-2-methylpyrimidine + 5-(2-Hydroxyethyl)-4-methylthiazole + H+ (R02133, EC 3.5.99.2). Catalysed by thiaminase (transcriptional activator TenA): Cj0440c.
4-Amino-5-hydroxymethyl-2-methylpyrimidine => 4-Amino-2-methyl-5-(phosphooxymethyl)pyrimidine. ATP + 4-Amino-5-hydroxymethyl-2-methylpyrimidine <=> ADP + 4-Amino-2-methyl-5-(phosphooxymethyl)pyrimidine (R03471, EC 2.7.1.49). Catalysed by hydroxymethylpyrimidine/phosphomethylpyrimidine kinase: thiD.
L-Methionine => S-Adenosyl-L-methionine. Orthophosphate + Diphosphate + S-Adenosyl-L-methionine <=> ATP + L-Methionine + H2O (R00177, EC 2.5.1.6). Catalysed by S-adenosylmethionine synthetase: metK (Cj1096c).
Nicotinate => Nicotinate D-ribonucleotide. Nicotinate D-ribonucleotide + Diphosphate + ADP + Orthophosphate <=> Nicotinate + 5-Phospho-alpha-D-ribose 1-diphosphate + ATP + H2O + H+ (R01724, EC 6.3.4.21). Catalysed by nicotinate phosphoribosyltransferase: Cj0230c.
L-Cysteine => [Enzyme]-S-sulfanylcysteine. [Enzyme]-cysteine + L-Cysteine <=> [Enzyme]-S-sulfanylcysteine + L-Alanine (R07460, EC 2.8.1.7). Catalysed by cysteine desulfurase: iscS (Cj0240c).
THF-polyglutamate <=> THF-polyglutamate. ATP + THF-polyglutamate(n) + L-Glutamate <=> ADP + Orthophosphate + THF-polyglutamate(n+1) (R04241, EC 6.3.2.17). Catalysed by dihydrofolate synthase / folylpolyglutamate synthase: folC.

Other genes on the map
folK (Cj0065c): 2-amino-4-hydroxy-6-hydroxymethyldihydropteridine diphosphokinase [K00950; EC 2.7.6.3]

Name of this pathway: Biosynthesis of cofactors - Campylobacter jejuni subsp. jejuni NCTC 11168 = ATCC 700819
KEGG pathway cje01240
Class: Pathway map

Modules complete in this genome
Adenine ribonucleotide biosynthesis, IMP => ADP,ATP (M00049)
Pyrimidine ribonucleotide biosynthesis, UMP => UDP/UTP,CDP/CTP (M00052)
Coenzyme A biosynthesis, pantothenate => CoA (M00120)
Heme biosynthesis, plants and bacteria, glutamate => heme (M00121)
Biotin biosynthesis, pimeloyl-ACP/CoA => biotin (M00123)
Pimeloyl-ACP biosynthesis, BioC-BioH pathway, malonyl-ACP => pimeloyl-ACP (M00572)
Molybdenum cofactor biosynthesis, GTP => molybdenum cofactor (M00880)
Menaquinone biosynthesis, modified futalosine pathway (M00931)
